A KEGG organism pathway
Organism: Pseudomonas tensinigenes (Prokaryotes > Bacteria > other Gammaproteobacteria > Pseudomonas) (part 2 of 2)
Derived from the reference map by orthology, which does not show that the pathway is active here.

Further reactions
  Hydroxymethylbilane <=> Uroporphyrinogen III. Hydroxymethylbilane <=> Uroporphyrinogen III + H2O (R03165, EC 4.2.1.75). Catalysed by uroporphyrinogen-III synthase: HU718_029420.
  Uroporphyrinogen III <=> Precorrin 2. 2 S-Adenosyl-L-methionine + Uroporphyrinogen III <=> 2 S-Adenosyl-L-homocysteine + Precorrin 2 (R03194, EC 2.1.1.107). Catalysed by uroporphyrin-III C-methyltransferase / precorrin-2 dehydrogenase / sirohydrochlorin ferrochelatase: cysG (HU718_019130); uroporphyrin-III C-methyltransferase: cobA (HU718_010175); uroporphyrin-III C-methyltransferase: HU718_029415.
  Precorrin 2 <=> Sirohydrochlorin. Precorrin 2 + NAD+ <=> Sirohydrochlorin + NADH + H+ (R03947, EC 1.3.1.76). Catalysed by uroporphyrin-III C-methyltransferase / precorrin-2 dehydrogenase / sirohydrochlorin ferrochelatase: cysG.
  Isocitrate <=> Glyoxylate. Isocitrate <=> Succinate + Glyoxylate (R00479, EC 4.1.3.1). Catalysed by isocitrate/methylisocitrate lyase: aceA.
  3-Phospho-D-glycerate <=> 3-Phosphonooxypyruvate. 3-Phospho-D-glycerate + NAD+ <=> 3-Phosphonooxypyruvate + NADH + H+ (R01513, EC 1.1.1.95). Catalysed by D-3-phosphoglycerate dehydrogenase / 2-oxoglutarate reductase: serA (HU718_028975).
  D-Glyceraldehyde 3-phosphate <=> 3-Phospho-D-glycerate. D-Glyceraldehyde 3-phosphate + NADP+ + H2O <=> 3-Phospho-D-glycerate + NADPH + H+ (R01058, EC 1.2.1.9). Catalysed by glyceraldehyde-3-phosphate dehydrogenase (NADP+): HU718_016370.
  D-Ribose 5-phosphate <=> 5-Phospho-alpha-D-ribose 1-diphosphate. ATP + D-Ribose 5-phosphate <=> AMP + 5-Phospho-alpha-D-ribose 1-diphosphate (R01049, EC 2.7.6.1). Catalysed by ribose-phosphate pyrophosphokinase: HU718_025655.
  N6-Hydroxy-L-lysine <=> N6-Acetyl-N6-hydroxy-L-lysine. Acetyl-CoA + N6-Hydroxy-L-lysine <=> CoA + N6-Acetyl-N6-hydroxy-L-lysine (R03168, EC 2.3.1.102). Catalysed by acetyl CoA:N6-hydroxylysine acetyl transferase: HU718_021150.
  L-Serine <=> O-Acetyl-L-serine. L-Serine + Acetyl-CoA <=> O-Acetyl-L-serine + CoA (R00586, EC 2.3.1.30). Catalysed by serine O-acetyltransferase: HU718_002225, cysE (HU718_024975).
  L-Serine <=> 5,10-Methylenetetrahydromethanopterin. L-Serine + 5,6,7,8-Tetrahydromethanopterin <=> 5,10-Methylenetetrahydromethanopterin + Glycine + H2O (R09099, EC 2.1.2.1). Catalysed by glycine hydroxymethyltransferase: HU718_008675, HU718_026340, HU718_028085.
  2-Phospho-D-glycerate <=> 3-Phospho-D-glycerate (R01518, EC 5.4.2.12). Catalysed by 2,3-bisphosphoglycerate-independent phosphoglycerate mutase: gpmI (HU718_002705).
  6-Phospho-D-gluconate <=> 6-Phospho-2-dehydro-D-gluconate. 6-Phospho-D-gluconate + NAD+ <=> 6-Phospho-2-dehydro-D-gluconate + NADH + H+ (R02032, EC 1.1.1.43). Catalysed by phosphogluconate 2-dehydrogenase: HU718_014240.
  6-Phospho-D-gluconate <=> 6-Phospho-2-dehydro-D-gluconate. 6-Phospho-D-gluconate + NADP+ <=> 6-Phospho-2-dehydro-D-gluconate + NADPH + H+ (R02034, EC 1.1.1.43). Catalysed by phosphogluconate 2-dehydrogenase: HU718_014240.
  alpha-D-Glucose 6-phosphate <=> beta-D-Fructose 6-phosphate (R02740, EC 5.3.1.9). Catalysed by glucose-6-phosphate isomerase: pgi.
  Toluate <=> cis-1,2-Dihydroxy-4-methylcyclohexa-3,5-diene-1-carboxylate. Toluate + Oxygen + NADPH + H+ <=> cis-1,2-Dihydroxy-4-methylcyclohexa-3,5-diene-1-carboxylate + NADP+ (R05291, EC 1.14.12.-). Catalysed by benzoate/toluate 1,2-dioxygenase subunit alpha: benA; benzoate/toluate 1,2-dioxygenase subunit beta: benB; benzoate/toluate 1,2-dioxygenase reductase component: HU718_017525.
  cis-1,2-Dihydroxy-4-methylcyclohexa-3,5-diene-1-carboxylate <=> 4-Methylcatechol. cis-1,2-Dihydroxy-4-methylcyclohexa-3,5-diene-1-carboxylate + NADP+ <=> 4-Methylcatechol + CO2 + NADPH + H+ (R05293, EC 1.3.1.67). Catalysed by dihydroxycyclohexadiene carboxylate dehydrogenase: HU718_017520.
  Homogentisate <=> 4-Maleylacetoacetate. Homogentisate + Oxygen <=> 4-Maleylacetoacetate (R02519, EC 1.13.11.5). Catalysed by homogentisate 1,2-dioxygenase: hmgA (HU718_005675).
  4-Maleylacetoacetate <=> 4-Fumarylacetoacetate (R03181, EC 5.2.1.2). Catalysed by maleylacetoacetate isomerase: maiA (HU718_005685).
  3-Fumarylpyruvate <=> Fumarate + Pyruvate. 3-Fumarylpyruvate + H2O <=> Fumarate + Pyruvate (R01085, EC 3.7.1.20). Catalysed by fumarylpyruvate hydrolase: HU718_017830.
  4-Hydroxybenzoate <=> Phenol. 4-Hydroxybenzoate <=> Phenol + CO2 (R01238, EC 4.1.1.61). Catalysed by flavin prenyltransferase: ubiX (HU718_026910).
  3,4-Dihydroxybenzoate <=> 3-Carboxy-cis,cis-muconate. 3,4-Dihydroxybenzoate + Oxygen <=> 3-Carboxy-cis,cis-muconate (R01631, EC 1.13.11.3). Catalysed by protocatechuate 3,4-dioxygenase, alpha subunit: pcaG (HU718_007550); protocatechuate 3,4-dioxygenase, beta subunit: pcaH (HU718_007545).
  Formate <=> CO2. Formate + NAD+ <=> H+ + CO2 + NADH (R00519, EC 1.17.1.9). Catalysed by formate dehydrogenase major subunit: fdnG (HU718_014865); formate dehydrogenase iron-sulfur subunit: fdxH (HU718_014870); formate dehydrogenase subunit gamma: HU718_014875.
  4-Hydroxybenzoate <=> 3,4-Dihydroxybenzoate. 4-Hydroxybenzoate + Oxygen + NADPH + H+ <=> 3,4-Dihydroxybenzoate + NADP+ + H2O (R01298, EC 1.14.13.2). Catalysed by p-hydroxybenzoate 3-monooxygenase: pobA (HU718_024195).
  4-Hydroxybenzoate <=> 4-Hydroxybenzoyl-CoA. 4-Hydroxybenzoyl-CoA + H2O <=> 4-Hydroxybenzoate + CoA (R01301, EC 3.1.2.23). Catalysed by 4-hydroxybenzoyl-CoA thioesterase: ybgC (HU718_023845).
  Benzoate <=> (1R,6S)-1,6-Dihydroxycyclohexa-2,4-diene-1-carboxylate. Benzoate + NADPH + H+ + Oxygen <=> (1R,6S)-1,6-Dihydroxycyclohexa-2,4-diene-1-carboxylate + NADP+ (R05622, EC 1.14.12.10). Catalysed by benzoate/toluate 1,2-dioxygenase subunit alpha: benA; benzoate/toluate 1,2-dioxygenase subunit beta: benB; benzoate/toluate 1,2-dioxygenase reductase component: HU718_017525.
  Formaldehyde <=> Formate. Formaldehyde + NAD+ + H2O <=> Formate + NADH + H+ (R00604, EC 1.2.1.46). Catalysed by glutathione-independent formaldehyde dehydrogenase: fdhA (HU718_028055).
  S-(Hydroxymethyl)glutathione <=> S-Formylglutathione. S-(Hydroxymethyl)glutathione + NAD+ <=> S-Formylglutathione + NADH + H+ (R06983, EC 1.1.1.284). Catalysed by S-(hydroxymethyl)glutathione dehydrogenase / alcohol dehydrogenase: HU718_006745.
  S-Formylglutathione <=> Formate. S-Formylglutathione + H2O <=> Formate + Glutathione (R00527, EC 3.1.2.12). Catalysed by S-formylglutathione hydrolase: fghA (HU718_006750).
  D-Gluconic acid <=> 6-Phospho-D-gluconate. ATP + D-Gluconic acid <=> ADP + 6-Phospho-D-gluconate (R01737, EC 2.7.1.12). Catalysed by gluconokinase: HU718_023505.
  D-Gluconic acid <=> 2-Keto-D-gluconic acid. D-Gluconic acid + NADP+ <=> 2-Keto-D-gluconic acid + NADPH + H+ (R01739, EC 1.1.1.215). Catalysed by glyoxylate/hydroxypyruvate/2-ketogluconate reductase: HU718_005805.
  2-Keto-D-gluconic acid <=> 6-Phospho-2-dehydro-D-gluconate. ATP + 2-Keto-D-gluconic acid <=> ADP + 6-Phospho-2-dehydro-D-gluconate (R02658, EC 2.7.1.13). Catalysed by dehydrogluconokinase: HU718_014250.
  D-Gluconic acid <=> 2-Keto-D-gluconic acid. D-Gluconic acid + FAD <=> 2-Keto-D-gluconic acid + FADH2 (R01741, EC 1.1.99.3). Catalysed by gluconate 2-dehydrogenase alpha chain: HU718_001490; gluconate 2-dehydrogenase gamma chain: HU718_001495; gluconate 2-dehydrogenase (acceptor) , cytochrome c subunit: HU718_001485, HU718_015045.
  L-Aspartate 4-semialdehyde <=> (2S,4S)-4-Hydroxy-2,3,4,5-tetrahydrodipicolinate. L-Aspartate 4-semialdehyde + Pyruvate <=> (2S,4S)-4-Hydroxy-2,3,4,5-tetrahydrodipicolinate + H2O (R10147, EC 4.3.3.7). Catalysed by 4-hydroxy-tetrahydrodipicolinate synthase: HU718_007705, dapA (HU718_008025), HU718_015410.
  3-Hydroxypimeloyl-CoA <=> 3-Oxopimeloyl-CoA. 3-Hydroxypimeloyl-CoA + NAD+ <=> 3-Oxopimeloyl-CoA + NADH + H+ (R05305, EC 1.1.1.35). Catalysed by 3-hydroxyacyl-CoA dehydrogenase / enoyl-CoA hydratase / 3-hydroxybutyryl-CoA epimerase: HU718_009965; 3-hydroxyacyl-CoA dehydrogenase / enoyl-CoA hydratase / 3-hydroxybutyryl-CoA epimerase / enoyl-CoA isomerase: fadB.
  3-Oxopimeloyl-CoA <=> Glutaryl-CoA. 3-Oxopimeloyl-CoA + CoA <=> Glutaryl-CoA + Acetyl-CoA (R05586, EC 2.3.1.16). Catalysed by acetyl-CoA acyltransferase: fadA, HU718_022035.
  Xanthine <=> Urate. Xanthine + NAD+ + H2O <=> Urate + NADH + H+ (R02103, EC 1.17.1.4). Catalysed by xanthine dehydrogenase YagR molybdenum-binding subunit: HU718_017850, HU718_018535; xanthine dehydrogenase YagS FAD-binding subunit: HU718_018530; xanthine dehydrogenase small subunit: xdhA (HU718_010270); xanthine dehydrogenase large subunit: xdhB (HU718_010265); xanthine dehydrogenase YagT iron-sulfur-binding subunit: paoA (HU718_018525).
  5-Hydroxyisourate <=> 5-Hydroxy-2-oxo-4-ureido-2,5-dihydro-1H-imidazole-5-carboxylate. 5-Hydroxyisourate + H2O <=> 5-Hydroxy-2-oxo-4-ureido-2,5-dihydro-1H-imidazole-5-carboxylate (R06601, EC 3.5.2.17). Catalysed by 5-hydroxyisourate hydrolase: uraH (HU718_001990), uraH (HU718_009780).
  (S)-Allantoin <=> Allantoate. (S)-Allantoin + H2O <=> Allantoate (R02425, EC 3.5.2.5). Catalysed by allantoinase: puuE (HU718_009775).
  Allantoate <=> (S)-Ureidoglycolate + Urea. Allantoate + H2O <=> (S)-Ureidoglycolate + Urea (R02422, EC 3.5.3.4). Catalysed by allantoicase: alc (HU718_009765).
  Urea <=> HCO3- + Ammonia. Urea + 2 H2O <=> HCO3- + 2 Ammonia (R13420, EC 3.5.1.5). Catalysed by urease subunit alpha: ureC (HU718_003960); urease subunit beta: HU718_003965; urease subunit gamma: ureA (HU718_003980).
  Ammonia <=> L-Glutamine. ATP + L-Glutamate + Ammonia <=> ADP + Orthophosphate + L-Glutamine (R00253, EC 6.3.1.2). Catalysed by glutamine synthetase: glnA (HU718_002760), HU718_011835, HU718_014980, HU718_015570, HU718_018345, HU718_018455, HU718_023125, HU718_029060, HU718_029065.
  (S)-Allantoin <=> (R)(-)-Allantoin (R03925, EC 5.1.99.3). Catalysed by allantoin racemase: HU718_010050.
  Acrylic acid <=> Propenoyl-CoA. Acetyl-CoA + Acrylic acid <=> Acetate + Propenoyl-CoA (R05509, EC 2.8.3.12). Catalysed by glutaconate CoA-transferase, subunit B: HU718_007535.
  Acrylic acid <=> Acrylamide. Acrylic acid + Ammonia <=> Acrylamide + H2O (R05551, EC 3.5.1.4). Catalysed by amidase: HU718_014925.
  3'-Phosphoadenylyl sulfate <=> Adenylyl sulfate. 3'-Phosphoadenylyl sulfate + H2O <=> Adenylyl sulfate + Orthophosphate (R00508, EC 3.1.3.7). Catalysed by 3'(2'), 5'-bisphosphate nucleotidase: cysQ (HU718_002450).
  O-Succinyl-L-homoserine + Hydrogen sulfide <=> L-Homocysteine + Succinate (R01288, EC 2.5.1.-). Catalysed by O-succinylhomoserine sulfhydrylase: HU718_010850.
  Hydrogen sulfide <=> Polysulfide. n Hydrogen sulfide + n Quinone <=> Polysulfide + n Hydroquinone (R10152, EC 1.8.5.4). Catalysed by sulfide:quinone oxidoreductase: HU718_018655.
  Methanethiol <=> Dimethyl sulfide. S-Adenosyl-L-methionine + Methanethiol <=> S-Adenosyl-L-homocysteine + Dimethyl sulfide (R11546, EC 2.1.1.334). Catalysed by methanethiol S-methyltransferase: HU718_017395.
  Thiosulfate <=> Sulfite. Thiosulfate + Cyanide ion <=> Sulfite + Thiocyanate (R01931, EC 2.8.1.1). Catalysed by thiosulfate/3-mercaptopyruvate sulfurtransferase: rhdA (HU718_003565), HU718_028750; thiosulfate sulfurtransferase: glpE (HU718_027720).
  Carbamoyl phosphate <=> Ammonia + CO2. ATP + Ammonia + HCO3- <=> ADP + Carbamoyl phosphate + H2O (R00150, EC 2.7.2.2). Catalysed by carbamate kinase: arcC (HU718_023750).
  D-Glucose 1-phosphate <=> UDP-glucose. UTP + D-Glucose 1-phosphate <=> Diphosphate + UDP-glucose (R00289, EC 2.7.7.9). Catalysed by UTP--glucose-1-phosphate uridylyltransferase: galU (HU718_014130), galU (HU718_020595).
  UDP-glucose <=> UDP-glucuronate. UDP-glucose + H2O + 2 NAD+ <=> UDP-glucuronate + 2 NADH + 2 H+ (R00286, EC 1.1.1.22). Catalysed by UDPglucose 6-dehydrogenase: HU718_011660, HU718_015635.
  O-Phospho-L-serine <=> L-Serine. O-Phospho-L-serine + H2O <=> L-Serine + Orthophosphate (R00582, EC 3.1.3.3). Catalysed by phosphoserine phosphatase: serB (HU718_003550); phosphoserine / homoserine phosphotransferase: thrH (HU718_010065).
  (R)-Lactate <=> Pyruvate. (R)-Lactate + NAD+ <=> Pyruvate + NADH + H+ (R00704, EC 1.1.1.28). Catalysed by D-lactate dehydrogenase: HU718_022720.
  Ethanol <=> Acetaldehyde. Ethanol + NADP+ <=> Acetaldehyde + NADPH + H+ (R00746, EC 1.1.1.2). Catalysed by alcohol dehydrogenase (NADP+): HU718_017620, HU718_022160.
  Ethanol <=> Acetaldehyde. Ethanol + NAD+ <=> Acetaldehyde + NADH + H+ (R00754, EC 1.1.1.1). Catalysed by S-(hydroxymethyl)glutathione dehydrogenase / alcohol dehydrogenase: HU718_006745; alcohol dehydrogenase: yiaY (HU718_007725); alcohol / (R,R)-butanediol / aldehyde dehydrogenase: HU718_012335.
  D-Fructose 1-phosphate <=> Glycerone phosphate. D-Fructose 1-phosphate <=> Glycerone phosphate + D-Glyceraldehyde (R02568, EC 4.1.2.13). Catalysed by fructose-bisphosphate aldolase, class II: fba.
  alpha-D-Glucose <=> beta-D-Glucose (R01602, EC 5.1.3.3). Catalysed by aldose 1-epimerase: HU718_019945.
  beta-D-Glucose <=> D-Glucono-1,5-lactone. beta-D-Glucose + NAD+ <=> D-Glucono-1,5-lactone + NADH + H+ (R01520, EC 1.1.1.47). Catalysed by glucose 1-dehydrogenase: HU718_010485.
  D-Glucono-1,5-lactone <=> D-Gluconic acid. D-Glucono-1,5-lactone + H2O <=> D-Gluconic acid (R01519, EC 3.1.1.17). Catalysed by gluconolactonase: HU718_015290.
  beta-D-Glucose <=> D-Glucono-1,5-lactone. beta-D-Glucose + NADP+ <=> D-Glucono-1,5-lactone + NADPH + H+ (R01521, EC 1.1.1.47). Catalysed by glucose 1-dehydrogenase: HU718_010485.
  beta-D-Glucose <=> beta-D-Glucose 6-phosphate. ATP + beta-D-Glucose <=> ADP + beta-D-Glucose 6-phosphate (R01600, EC 2.7.1.2). Catalysed by glucokinase: HU718_023675.
  alpha-D-Glucose <=> alpha-D-Glucose 6-phosphate. ATP + alpha-D-Glucose <=> ADP + alpha-D-Glucose 6-phosphate (R01786, EC 2.7.1.2). Catalysed by glucokinase: HU718_023675.
  D-Glucose 1-phosphate <=> alpha-D-Glucose 6-phosphate (R00959, EC 5.4.2.2). Catalysed by phosphoglucomutase: pgm (HU718_014730); phosphomannomutase / phosphoglucomutase: HU718_000130.
  Butanoyl-CoA <=> Crotonoyl-CoA. Butanoyl-CoA + FAD <=> FADH2 + Crotonoyl-CoA (R01175, EC 1.3.8.1). Catalysed by butyryl-CoA dehydrogenase: HU718_015675.
  Pyridoxamine <=> Pyridoxal. Pyridoxamine + H2O + Oxygen <=> Pyridoxal + Ammonia + Hydrogen peroxide (R01710, EC 1.4.3.5). Catalysed by pyridoxamine 5'-phosphate oxidase: pdxH (HU718_007320).
  Pyridoxine <=> Pyridoxal. Pyridoxine + Oxygen <=> Pyridoxal + Hydrogen peroxide (R01711, EC 1.4.3.5). Catalysed by pyridoxamine 5'-phosphate oxidase: pdxH.
  L-Homoserine <=> O-Phospho-L-homoserine. ATP + L-Homoserine <=> ADP + O-Phospho-L-homoserine (R01771, EC 2.7.1.39). Catalysed by phosphoserine / homoserine phosphotransferase: thrH; homoserine kinase type II: HU718_001360.
  O-Phospho-L-homoserine <=> L-Threonine. O-Phospho-L-homoserine + H2O <=> L-Threonine + Orthophosphate (R01466, EC 4.2.3.1). Catalysed by threonine synthase: thrC (HU718_006260).
  L-Threonine <=> Glycine. L-Threonine <=> Glycine + Acetaldehyde (R00751, EC 4.1.2.48). Catalysed by threonine aldolase: ltaE (HU718_023215), HU718_028095.
  L-Homoserine <=> L-Aspartate 4-semialdehyde. L-Homoserine + NAD+ <=> L-Aspartate 4-semialdehyde + NADH + H+ (R01773, EC 1.1.1.3). Catalysed by homoserine dehydrogenase: HU718_006255.
  L-Homoserine <=> L-Aspartate 4-semialdehyde. L-Homoserine + NADP+ <=> L-Aspartate 4-semialdehyde + NADPH + H+ (R01775, EC 1.1.1.3). Catalysed by homoserine dehydrogenase: HU718_006255.
  L-Homoserine <=> O-Succinyl-L-homoserine. Succinyl-CoA + L-Homoserine <=> CoA + O-Succinyl-L-homoserine (R01777, EC 2.3.1.46). Catalysed by homoserine O-acetyltransferase/O-succinyltransferase: HU718_028640.
  Pectate <=> 4-(4-Deoxy-alpha-D-gluc-4-enuronosyl)-D-galacturonate. Pectate <=> 4-(4-Deoxy-alpha-D-gluc-4-enuronosyl)-D-galacturonate + Pectate (R02361, EC 4.2.2.2). Catalysed by pectate lyase: HU718_011155.
  epsilon-Caprolactone <=> 6-Hydroxyhexanoic acid. epsilon-Caprolactone + H2O <=> 6-Hydroxyhexanoic acid (R03751, EC 3.1.1.17). Catalysed by gluconolactonase: HU718_015290.
  N-Succinyl-LL-2,6-diaminoheptanedioate <=> LL-2,6-Diaminoheptanedioate. N-Succinyl-LL-2,6-diaminoheptanedioate + H2O <=> Succinate + LL-2,6-Diaminoheptanedioate (R02734, EC 3.5.1.18). Catalysed by succinyl-diaminopimelate desuccinylase: dapE (HU718_006560).
  LL-2,6-Diaminoheptanedioate <=> meso-2,6-Diaminoheptanedioate (R02735, EC 5.1.1.7). Catalysed by diaminopimelate epimerase: HU718_020300, dapF (HU718_029485).
  meso-2,6-Diaminoheptanedioate <=> L-Lysine. meso-2,6-Diaminoheptanedioate <=> L-Lysine + CO2 (R00451, EC 4.1.1.20). Catalysed by diaminopimelate decarboxylase: HU718_012870, lysA (HU718_029480).
  L-Fuculose 1-phosphate <=> (S)-Lactaldehyde + Glycerone phosphate. L-Fuculose 1-phosphate <=> Glycerone phosphate + (S)-Lactaldehyde (R02262, EC 4.1.2.17). Catalysed by L-fuculose-phosphate aldolase: HU718_007710.
  D-Fructose <=> D-Fructose 1-phosphate. Protein N(pi)-phospho-L-histidine + D-Fructose <=> Protein histidine + D-Fructose 1-phosphate (R03232, EC 2.7.1.202). Catalysed by fructose PTS system EIIBC or EIIC component: HU718_005090.
  2-Carboxy-2,5-dihydro-5-oxofuran-2-acetate <=> 3-Carboxy-cis,cis-muconate (R03307, EC 5.5.1.2). Catalysed by 3-carboxy-cis,cis-muconate cycloisomerase: HU718_007560.
  2-Carboxy-2,5-dihydro-5-oxofuran-2-acetate <=> 2-Oxo-2,3-dihydrofuran-5-acetate. 2-Carboxy-2,5-dihydro-5-oxofuran-2-acetate <=> 2-Oxo-2,3-dihydrofuran-5-acetate + CO2 (R03470, EC 4.1.1.44). Catalysed by 4-carboxymuconolactone decarboxylase: HU718_005270, pcaC (HU718_007570), HU718_013060, HU718_015270, HU718_017855, HU718_020295.
  Geranoyl-CoA <=> 3-(4-Methylpent-3-en-1-yl)pent-2-enedioyl-CoA. ATP + Geranoyl-CoA + HCO3- <=> ADP + Orthophosphate + 3-(4-Methylpent-3-en-1-yl)pent-2-enedioyl-CoA (R03494, EC 6.4.1.5). Catalysed by geranyl-CoA carboxylase alpha subunit: HU718_021190; geranyl-CoA carboxylase beta subunit: atuC (HU718_021175).
  3-(4-Methylpent-3-en-1-yl)pent-2-enedioyl-CoA <=> 3-Hydroxy-3-(4-methylpent-3-en-1-yl)glutaryl-CoA. 3-Hydroxy-3-(4-methylpent-3-en-1-yl)glutaryl-CoA <=> 3-(4-Methylpent-3-en-1-yl)pent-2-enedioyl-CoA + H2O (R03493, EC 4.2.1.57). Catalysed by isohexenylglutaconyl-CoA hydratase: HU718_021185.
  3-Hydroxy-3-(4-methylpent-3-en-1-yl)glutaryl-CoA <=> 7-Methyl-3-oxo-6-octenoyl-CoA. 3-Hydroxy-3-(4-methylpent-3-en-1-yl)glutaryl-CoA <=> 7-Methyl-3-oxo-6-octenoyl-CoA + Acetate (R08090, EC 4.1.3.4). Catalysed by hydroxymethylglutaryl-CoA lyase: HU718_007740, HU718_019515.
  7-Methyl-3-oxo-6-octenoyl-CoA <=> 5-Methylhex-4-enoyl-CoA + Acetyl-CoA. 7-Methyl-3-oxo-6-octenoyl-CoA + CoA <=> 5-Methylhex-4-enoyl-CoA + Acetyl-CoA (R08091, EC 2.3.1.16). Catalysed by acetyl-CoA acyltransferase: fadA, HU718_022035.
  (2E)-5-Methylhexa-2,4-dienoyl-CoA <=> 3-Hydroxy-5-methylhex-4-enoyl-CoA. (2E)-5-Methylhexa-2,4-dienoyl-CoA + H2O <=> 3-Hydroxy-5-methylhex-4-enoyl-CoA (R08093, EC 4.2.1.17). Catalysed by enoyl-CoA hydratase: HU718_015670; 3-hydroxyacyl-CoA dehydrogenase / enoyl-CoA hydratase / 3-hydroxybutyryl-CoA epimerase: HU718_009965; 3-hydroxyacyl-CoA dehydrogenase / enoyl-CoA hydratase / 3-hydroxybutyryl-CoA epimerase / enoyl-CoA isomerase: fadB.
  3-Hydroxy-5-methylhex-4-enoyl-CoA <=> 5-Methyl-3-oxo-4-hexenoyl-CoA. 3-Hydroxy-5-methylhex-4-enoyl-CoA + NAD+ <=> 5-Methyl-3-oxo-4-hexenoyl-CoA + NADH + H+ (R08094, EC 1.1.1.35). Catalysed by 3-hydroxyacyl-CoA dehydrogenase / enoyl-CoA hydratase / 3-hydroxybutyryl-CoA epimerase: HU718_009965; 3-hydroxyacyl-CoA dehydrogenase / enoyl-CoA hydratase / 3-hydroxybutyryl-CoA epimerase / enoyl-CoA isomerase: fadB.
  5-Methyl-3-oxo-4-hexenoyl-CoA <=> 3-Methylcrotonyl-CoA. 5-Methyl-3-oxo-4-hexenoyl-CoA + CoA <=> 3-Methylcrotonyl-CoA + Acetyl-CoA (R08095, EC 2.3.1.16). Catalysed by acetyl-CoA acyltransferase: fadA, HU718_022035.
  2-Aminoethylphosphonate <=> Phosphonoacetaldehyde. 2-Aminoethylphosphonate + Pyruvate <=> Phosphonoacetaldehyde + L-Alanine (R04152, EC 2.6.1.37). Catalysed by 2-aminoethylphosphonate-pyruvate transaminase: HU718_019665.
  O-Phospho-L-serine <=> 3-Phosphonooxypyruvate. O-Phospho-L-serine + 2-Oxoglutarate <=> 3-Phosphonooxypyruvate + L-Glutamate (R04173, EC 2.6.1.52). Catalysed by phosphoserine aminotransferase: serC (HU718_021945).
  2,3,4,5-Tetrahydrodipicolinate <=> (2S,4S)-4-Hydroxy-2,3,4,5-tetrahydrodipicolinate. 2,3,4,5-Tetrahydrodipicolinate + NAD+ + H2O <=> (2S,4S)-4-Hydroxy-2,3,4,5-tetrahydrodipicolinate + NADH + H+ (R04198, EC 1.17.1.8). Catalysed by 4-hydroxy-tetrahydrodipicolinate reductase: dapB (HU718_004925).
  2,3,4,5-Tetrahydrodipicolinate <=> (2S,4S)-4-Hydroxy-2,3,4,5-tetrahydrodipicolinate. 2,3,4,5-Tetrahydrodipicolinate + NADP+ + H2O <=> (2S,4S)-4-Hydroxy-2,3,4,5-tetrahydrodipicolinate + NADPH + H+ (R04199, EC 1.17.1.8). Catalysed by 4-hydroxy-tetrahydrodipicolinate reductase: dapB.
  3-Chloro-cis,cis-muconate <=> Protoanemonin. 3-Chloro-cis,cis-muconate <=> Protoanemonin + Hydrochloric acid + CO2 (R05390, EC 5.5.1.1). Catalysed by muconate cycloisomerase: HU718_017515.
  2,3,4,5-Tetrahydrodipicolinate <=> N-Succinyl-2-L-amino-6-oxoheptanedioate. Succinyl-CoA + 2,3,4,5-Tetrahydrodipicolinate + H2O <=> CoA + N-Succinyl-2-L-amino-6-oxoheptanedioate (R04365, EC 2.3.1.117). Catalysed by 2,3,4,5-tetrahydropyridine-2,6-dicarboxylate N-succinyltransferase: dapD (HU718_006585).
  N-Succinyl-LL-2,6-diaminoheptanedioate <=> N-Succinyl-2-L-amino-6-oxoheptanedioate. N-Succinyl-LL-2,6-diaminoheptanedioate + 2-Oxoglutarate <=> N-Succinyl-2-L-amino-6-oxoheptanedioate + L-Glutamate (R04475, EC 2.6.1.17). Catalysed by acetylornithine/N-succinyldiaminopimelate aminotransferase: HU718_025065, HU718_027855; N-succinyldiaminopimelate aminotransferase: dapC (HU718_006610).
  Chloroacetaldehyde <=> Chloroacetic acid. Chloroacetaldehyde + NAD+ + H2O <=> Chloroacetic acid + NADH + H+ (R05286, EC 1.2.1.3). Catalysed by aldehyde dehydrogenase (NAD+): HU718_015140, HU718_017755.
  Chloroacetic acid <=> Glycolate. Chloroacetic acid + H2O <=> Glycolate + Hydrochloric acid (R05287, EC 3.8.1.2, 3.8.1.3). Catalysed by 2-haloacid dehalogenase: HU718_017750, HU718_020385; haloacetate dehalogenase: HU718_021030.
  4-Methylmuconolactone <=> 3-Methyl-cis,cis-hexadienedioate (R05300, EC 5.5.1.1). Catalysed by muconate cycloisomerase: HU718_017515.
  trans-3-Chloro-2-propene-1-ol <=> trans-3-Chloroallyl aldehyde. trans-3-Chloro-2-propene-1-ol + NAD+ <=> trans-3-Chloroallyl aldehyde + NADH + H+ (R05233, EC 1.1.1.1). Catalysed by S-(hydroxymethyl)glutathione dehydrogenase / alcohol dehydrogenase: HU718_006745; alcohol dehydrogenase: yiaY.
  trans-3-Chloroallyl aldehyde <=> trans-3-Chloroacrylic acid. trans-3-Chloroallyl aldehyde + H2O <=> trans-3-Chloroacrylic acid + 2 H+ (R05237, EC 1.2.1.3). Catalysed by aldehyde dehydrogenase (NAD+): HU718_015140, HU718_017755.
  cis-3-Chloro-2-propene-1-ol <=> cis-3-Chloroallyl aldehyde. cis-3-Chloro-2-propene-1-ol + NAD+ <=> cis-3-Chloroallyl aldehyde + NADH + H+ (R05234, EC 1.1.1.1). Catalysed by S-(hydroxymethyl)glutathione dehydrogenase / alcohol dehydrogenase: HU718_006745; alcohol dehydrogenase: yiaY.
  cis-3-Chloroallyl aldehyde <=> cis-3-Chloroacrylic acid. cis-3-Chloroallyl aldehyde + H2O <=> cis-3-Chloroacrylic acid + 2 H+ (R05238, EC 1.2.1.3). Catalysed by aldehyde dehydrogenase (NAD+): HU718_015140, HU718_017755.
  Benzoylacetyl-CoA <=> Benzoyl-CoA. Benzoylacetyl-CoA + CoA <=> Benzoyl-CoA + Acetyl-CoA (R05506, EC 2.3.1.16). Catalysed by acetyl-CoA acyltransferase: fadA, HU718_022035.
  4-Chlorocatechol <=> 3-Chloro-cis,cis-muconate. 4-Chlorocatechol + Oxygen <=> 3-Chloro-cis,cis-muconate (R04258, EC 1.13.11.1). Catalysed by catechol 1,2-dioxygenase: catA.
  Urea-1-carboxylate <=> CO2. Urea-1-carboxylate + H2O <=> 2 CO2 + 2 Ammonia (R00005, EC 3.5.1.54). Catalysed by allophanate hydrolase: atzF (HU718_007855).
  N-Cyclohexylformamide <=> Cyclohexyl isocyanide. N-Cyclohexylformamide <=> Cyclohexyl isocyanide + H2O (R05771, EC 4.2.1.103). Catalysed by cyclohexyl-isocyanide hydratase: HU718_010460.
  1-Hydroxymethylnaphthalene <=> 1-Naphthaldehyde. 1-Hydroxymethylnaphthalene + NAD+ <=> 1-Naphthaldehyde + NADH + H+ (R06917, EC 1.1.1.1). Catalysed by S-(hydroxymethyl)glutathione dehydrogenase / alcohol dehydrogenase: HU718_006745; alcohol dehydrogenase: yiaY.
  (2-Naphthyl)methanol <=> 2-Naphthaldehyde. (2-Naphthyl)methanol + NAD+ <=> 2-Naphthaldehyde + NADH + H+ (R06927, EC 1.1.1.1). Catalysed by S-(hydroxymethyl)glutathione dehydrogenase / alcohol dehydrogenase: HU718_006745; alcohol dehydrogenase: yiaY.
  2-Phenylacetamide <=> Phenylacetic acid. 2-Phenylacetamide + H2O <=> Phenylacetic acid + Ammonia (R02540, EC 3.5.1.4). Catalysed by amidase: HU718_014925.
  Phenylacetonitrile <=> Phenylacetic acid. Phenylacetonitrile + 2 H2O <=> Phenylacetic acid + Ammonia (R07855, EC 3.5.5.1). Catalysed by nitrilase: HU718_015995.
  Benzonitrile <=> Benzoate. Benzonitrile + 2 H2O <=> Benzoate + Ammonia (R05591, EC 3.5.5.1). Catalysed by nitrilase: HU718_015995.
  Benzamide <=> Benzoate. Benzamide + H2O <=> Benzoate + Ammonia (R05590, EC 3.5.1.4). Catalysed by amidase: HU718_014925.
  Trinitrotoluene <=> 4-Hydroxylamino-2,6-dinitrotoluene. Trinitrotoluene + 2 NADPH + 2 H+ <=> 4-Hydroxylamino-2,6-dinitrotoluene + 2 NADP+ + H2O (R08014, EC 1.-.-.-). Catalysed by nitroreductase / dihydropteridine reductase: nfsB (HU718_017270); N-ethylmaleimide reductase: HU718_014665, HU718_015435, HU718_017800, HU718_017880.
  Trinitrotoluene <=> 4-Hydroxylamino-2,6-dinitrotoluene. Trinitrotoluene + 2 NADH + 2 H+ <=> 4-Hydroxylamino-2,6-dinitrotoluene + 2 NAD+ + H2O (R08017, EC 1.-.-.-). Catalysed by nitroreductase / dihydropteridine reductase: nfsB; N-ethylmaleimide reductase: HU718_014665, HU718_015435, HU718_017800, HU718_017880.
  Trinitrotoluene <=> 2-Hydroxylamino-4,6-dinitrotoluene. Trinitrotoluene + 2 NADH + 2 H+ <=> 2-Hydroxylamino-4,6-dinitrotoluene + 2 NAD+ + H2O (R08042, EC 1.-.-.-). Catalysed by nitroreductase / dihydropteridine reductase: nfsB; N-ethylmaleimide reductase: HU718_014665, HU718_015435, HU718_017800, HU718_017880.
  Links (R)-(+)-Citronellal and Citronellate. (R)-(+)-Citronellal + NAD+ + H2O <=> Citronellate + NADH + H+ (R08087, EC 1.2.1.-). Catalysed by citronellol/citronellal dehydrogenase: HU718_021170; citronellol/citronellal dehydrogenase: HU718_028105.
  Citronellate <=> Citronellyl-CoA. Citronellate + CoA + ATP <=> Citronellyl-CoA + AMP + Diphosphate (R08088, EC 6.2.1.-). Catalysed by citronellyl-CoA synthetase: HU718_009905.
  Citronellyl-CoA <=> Geranoyl-CoA. Citronellyl-CoA + Acceptor <=> Geranoyl-CoA + Reduced acceptor (R08089, EC 1.3.99.-). Catalysed by citronellyl-CoA dehydrogenase: atuD (HU718_021180).
  Links (S)-(-)-Citronellal and Citronellate. (S)-(-)-Citronellal + NAD+ + H2O <=> Citronellate + NADH + H+ (R08096, EC 1.2.1.-). Catalysed by citronellol/citronellal dehydrogenase: HU718_021170; citronellol/citronellal dehydrogenase: HU718_028105.
  2-Fluorobenzoate <=> 2-Fluorocyclohexadiene-cis,cis-1,2-diol-1-carboxylate. 2-Fluorobenzoate + NADH + H+ + Oxygen <=> 2-Fluorocyclohexadiene-cis,cis-1,2-diol-1-carboxylate + NAD+ (R08100, EC 1.14.12.10). Catalysed by benzoate/toluate 1,2-dioxygenase subunit alpha: benA; benzoate/toluate 1,2-dioxygenase subunit beta: benB; benzoate/toluate 1,2-dioxygenase reductase component: HU718_017525.
  2-Fluorobenzoate <=> 6-Fluorocyclohexadiene-cis,cis-1,2-diol-1-carboxylate. 2-Fluorobenzoate + NADH + H+ + Oxygen <=> 6-Fluorocyclohexadiene-cis,cis-1,2-diol-1-carboxylate + NAD+ (R08101, EC 1.14.12.10). Catalysed by benzoate/toluate 1,2-dioxygenase subunit alpha: benA; benzoate/toluate 1,2-dioxygenase subunit beta: benB; benzoate/toluate 1,2-dioxygenase reductase component: HU718_017525.
  3-Fluorocatechol <=> 2-Fluoro-cis,cis-muconate. 3-Fluorocatechol + Oxygen <=> 2-Fluoro-cis,cis-muconate (R08114, EC 1.13.11.1). Catalysed by catechol 1,2-dioxygenase: catA.
  4-Fluorocatechol <=> 3-Fluoro-cis,cis-muconate. 4-Fluorocatechol + Oxygen <=> 3-Fluoro-cis,cis-muconate (R08115, EC 1.13.11.1). Catalysed by catechol 1,2-dioxygenase: catA.
  3-Fluoro-cis,cis-muconate <=> 4-Fluoromuconolactone (R08116, EC 5.5.1.1). Catalysed by muconate cycloisomerase: HU718_017515.
  3-Fluorobenzoate <=> 3-Fluorocyclohexadiene-cis,cis-1,2-diol-1-carboxylate. 3-Fluorobenzoate + NADH + Oxygen + H+ <=> 3-Fluorocyclohexadiene-cis,cis-1,2-diol-1-carboxylate + NAD+ (R08108, EC 1.14.12.10). Catalysed by benzoate/toluate 1,2-dioxygenase subunit alpha: benA; benzoate/toluate 1,2-dioxygenase subunit beta: benB; benzoate/toluate 1,2-dioxygenase reductase component: HU718_017525.
  3-Fluorocyclohexadiene-cis,cis-1,2-diol-1-carboxylate <=> 3-Fluorocatechol. 3-Fluorocyclohexadiene-cis,cis-1,2-diol-1-carboxylate + NAD+ <=> 3-Fluorocatechol + NADH + CO2 + H+ (R08111, EC 1.3.1.25). Catalysed by dihydroxycyclohexadiene carboxylate dehydrogenase: HU718_017520.
  3-Fluorobenzoate <=> 5-Fluorocyclohexadiene-cis,cis-1,2-diol-1-carboxylate. 3-Fluorobenzoate + NADH + H+ + Oxygen <=> 5-Fluorocyclohexadiene-cis,cis-1,2-diol-1-carboxylate + NAD+ (R08109, EC 1.14.12.10). Catalysed by benzoate/toluate 1,2-dioxygenase subunit alpha: benA; benzoate/toluate 1,2-dioxygenase subunit beta: benB; benzoate/toluate 1,2-dioxygenase reductase component: HU718_017525.
  5-Fluorocyclohexadiene-cis,cis-1,2-diol-1-carboxylate <=> 4-Fluorocatechol. 5-Fluorocyclohexadiene-cis,cis-1,2-diol-1-carboxylate + NAD+ <=> 4-Fluorocatechol + NADH + CO2 + H+ (R08112, EC 1.3.1.25). Catalysed by dihydroxycyclohexadiene carboxylate dehydrogenase: HU718_017520.
  4-Fluorobenzoate <=> 4-Fluorocyclohexadiene-cis,cis-1,2-diol-1-carboxylate. 4-Fluorobenzoate + NADH + H+ + Oxygen <=> 4-Fluorocyclohexadiene-cis,cis-1,2-diol-1-carboxylate + NAD+ (R08110, EC 1.14.12.10). Catalysed by benzoate/toluate 1,2-dioxygenase subunit alpha: benA; benzoate/toluate 1,2-dioxygenase subunit beta: benB; benzoate/toluate 1,2-dioxygenase reductase component: HU718_017525.
  4-Fluorocyclohexadiene-cis,cis-1,2-diol-1-carboxylate <=> 4-Fluorocatechol. 4-Fluorocyclohexadiene-cis,cis-1,2-diol-1-carboxylate + NAD+ <=> 4-Fluorocatechol + NADH + CO2 + H+ (R08113, EC 1.3.1.25). Catalysed by dihydroxycyclohexadiene carboxylate dehydrogenase: HU718_017520.
  L-Fucose <=> L-Fucono-1,5-lactone. L-Fucose + NAD+ <=> L-Fucono-1,5-lactone + NADH + H+ (R08926, EC 1.1.1.122). Catalysed by D-threo-aldose 1-dehydrogenase: HU718_018880.
  Tetrachlorocatechol <=> Tetrachloro-cis,cis-muconate. Tetrachlorocatechol + Oxygen <=> Tetrachloro-cis,cis-muconate (R09134, EC 1.13.11.1). Catalysed by catechol 1,2-dioxygenase: catA.
  Links beta-Citronellol and (R)-(+)-Citronellal. beta-Citronellol + NAD+ <=> (R)-(+)-Citronellal + NADH + H+ (R10125, EC 1.1.1.-). Catalysed by citronellol/citronellal dehydrogenase: HU718_021170; citronellol/citronellal dehydrogenase: HU718_028105.
  Links (-)-Citronellol and (S)-(-)-Citronellal. (-)-Citronellol + NAD+ <=> (S)-(-)-Citronellal + NADH + H+ (R10126, EC 1.1.1.-). Catalysed by citronellol/citronellal dehydrogenase: HU718_021170; citronellol/citronellal dehydrogenase: HU718_028105.
  Methanesulfonic acid <=> Sulfite. Methanesulfonic acid + Reduced FMN + Oxygen <=> FMN + Sulfite + H2O + Formaldehyde (R10206, EC 1.14.14.34, 1.14.14.5). Catalysed by FMN reductase: msuE (HU718_020995), ssuE (HU718_029100); alkanesulfonate monooxygenase: ssuD (HU718_021000), ssuD (HU718_029090).
  2-Aminoethylphosphonate <=> Phosphonoacetaldehyde. 2-Aminoethylphosphonate + Oxygen + H2O <=> Phosphonoacetaldehyde + Ammonia + Hydrogen peroxide (R13389, EC 1.5.3.27). Catalysed by 2-(methylaminoethyl)phosphonate oxidase: HU718_028865.
  3,24-Dioxocholest-4-en-26-oyl-CoA <=> 3-Oxochol-4-en-24-oyl-CoA. 3,24-Dioxocholest-4-en-26-oyl-CoA + CoA <=> 3-Oxochol-4-en-24-oyl-CoA + Propanoyl-CoA (R13467, EC 2.3.1.16). Catalysed by acetyl-CoA acyltransferase: fadA, HU718_022035.
  3,22-Dioxochol-4-en-24-oyl-CoA <=> 3-Oxopregnene-20-carboxyl-CoA. 3,22-Dioxochol-4-en-24-oyl-CoA + CoA <=> 3-Oxopregnene-20-carboxyl-CoA + Acetyl-CoA (R13471, EC 2.3.1.16). Catalysed by acetyl-CoA acyltransferase: fadA, HU718_022035.
  3-[(3aS,4S,5R,7aS)-5-Hydroxy-7a-methyl-1-oxooctahydro-1H-inden-4-yl]-3-oxopropanoyl-CoA <=> (3aS,4S,5R,7aS)-5-Hydroxy-7a-methyl-1-oxooctahydro-1H-indene-4-carboxyl-CoA + Acetyl-CoA. 3-[(3aS,4S,5R,7aS)-5-Hydroxy-7a-methyl-1-oxooctahydro-1H-inden-4-yl]-3-oxopropanoyl-CoA + CoA <=> (3aS,4S,5R,7aS)-5-Hydroxy-7a-methyl-1-oxooctahydro-1H-indene-4-carboxyl-CoA + Acetyl-CoA (R13479, EC 2.3.1.16). Catalysed by acetyl-CoA acyltransferase: fadA, HU718_022035.
  9-Carboxy-6-methyl-3,7-dioxononanoyl-CoA <=> 7-Carboxy-4-methyl-5-oxoheptanoyl-CoA. 9-Carboxy-6-methyl-3,7-dioxononanoyl-CoA + CoA <=> 7-Carboxy-4-methyl-5-oxoheptanoyl-CoA + Acetyl-CoA (R13483, EC 2.3.1.16). Catalysed by acetyl-CoA acyltransferase: fadA, HU718_022035.
  Guanidine <=> Carboxyguanidine. ATP + Guanidine + HCO3- <=> ADP + Orthophosphate + Carboxyguanidine (R13626, EC 6.3.4.26). Catalysed by urea/guanidine carboxylase: uca (HU718_007860).
  Carboxyguanidine <=> Urea-1-carboxylate. Carboxyguanidine + H2O <=> Urea-1-carboxylate + Ammonia (R13628, EC 3.5.1.140). Catalysed by carboxyguanidine deiminase: HU718_007870; carboxyguanidine deiminase: HU718_007865.

Other genes on the map
  HU718_022780: CoA transferase [K01796; EC 5.1.99.4]
  fdx (HU718_024940): ISC system 2Fe-2S type ferredoxin [K04755]
  sfnG (HU718_015740): dimethyl sulfone monooxygenase SfnG [K17228; EC 1.14.14.35]

This pathway is Microbial metabolism in diverse environments - Pseudomonas tensinigenes.
KEGG pathway ptz01120

Modules complete in this genome
  Pentose phosphate pathway (Pentose phosphate cycle) (M00004)
  Pentose phosphate pathway, oxidative phase, glucose-6P => ribulose-5P (M00006)
  Pentose phosphate pathway, non-oxidative phase, fructose-6P => ribose-5P (M00007)
  Entner-Doudoroff pathway, glucose-6P => glyceraldehyde-3P + pyruvate (M00008)
  Assimilatory sulfate reduction, sulfate => H2S (M00176)
  Assimilatory nitrate reduction, nitrate => ammonia (M00531)
  Benzoate degradation, benzoate => catechol / methylbenzoate => methylcatechol (M00551)
  Catechol ortho-cleavage, catechol => 3-oxoadipate (M00568)
  Lysine degradation, bacteria, L-lysine => glutarate => succinate/acetyl-CoA (M00957)
  Methylcitrate cycle (M00982)
